One subsystem of Model Exported from COBRA Toolbox (emilpaulitz/PCM), a genome-scale metabolic model of an organism or community that the file does not name: 5926 reactions and 125 genes (part 90 of 223).

reaction | equation | compartment | EC | gene rule | PMID
photosystem II | 2 H2O, water [chloroplast] + 4 H+, proton [chloroplast] + 4 Photon [chloroplast] + 2 Plastoquinone-9 [chloroplast] + 0.00847227 prot_G00024 [chloroplast] + 0.00585607 prot_G00137 [chloroplast] + 0.00852701 prot_G00232 [chloroplast] + 0.0043989 prot_G00284 [chloroplast] + 0.00411388 prot_G00503 [chloroplast] + 0.00354605 prot_G00579 [chloroplast] + 0.0105973 prot_G00800 [chloroplast] + 0.00334461 prot_G00816 [chloroplast] + 0.00721216 prot_G01079 [chloroplast] + 0.0170967 prot_G01639 [chloroplast] + 0.0266649 prot_G01696 [chloroplast] + 0.0118793 prot_G01761 [chloroplast] + 0.0033811 prot_G01765 [chloroplast] + 0.0144323 prot_P56761 [chloroplast] + 0.00342562 prot_P56779 [chloroplast] + 0.00150243 prot_P56781 [chloroplast] + 0.0025454 prot_P56782 [chloroplast] + 0.00239724 prot_P56790 [chloroplast] + 0.00163125 prot_P60129 [chloroplast] + 0.00139477 prot_P61839 [chloroplast] + 0.00161446 prot_P62095 [chloroplast] + 0.00152104 prot_P62100 [chloroplast] + 0.00138054 prot_P62109 [chloroplast] + 0.00172321 prot_P62113 [chloroplast] => O2, oxygen [chloroplast] + 4 H+, proton [thylakoidLumen] + 2 Plastoquinol-9 [chloroplast] | several | 1.10.3.9 | ATTanz_1_CG10590 and ATTanz_1_CG10930 and ATTanz_1_CG11360 and ATTanz_1_CG12230 and ATTanz_1_1G15490 and ATTanz_1_1G42390 and ATTanz_1_1G59910 and ATTanz_1_1G70640 and ATTanz_1_2G14190 and ATTanz_1_2G29960 and ATTanz_1_3G30260 and ATTanz_1_3G46540 and ATTanz_1_4G28350 and AtCg00070 and AtCg00080 and AtCg00220 and AtCg00270 and AtCg00300 and AtCg00550 and AtCg00560 and AtCg00570 and AtCg00580 and AtCg00690 and AtCg00700 | -
photosystem II | 2 H2O, water [chloroplast] + 4 H+, proton [chloroplast] + 4 Photon [chloroplast] + 2 Plastoquinone-9 [chloroplast] + 0.00847227 prot_G00024 [chloroplast] + 0.00585607 prot_G00137 [chloroplast] + 0.00852701 prot_G00232 [chloroplast] + 0.0043989 prot_G00284 [chloroplast] + 0.00411388 prot_G00503 [chloroplast] + 0.00354605 prot_G00579 [chloroplast] + 0.00334461 prot_G00816 [chloroplast] + 0.00721216 prot_G01079 [chloroplast] + 0.0106338 prot_G01365 [chloroplast] + 0.0033811 prot_G01684 [chloroplast] + 0.0266649 prot_G01696 [chloroplast] + 0.0118793 prot_G01726 [chloroplast] + 0.0170967 prot_G01731 [chloroplast] + 0.0144323 prot_P56761 [chloroplast] + 0.00342562 prot_P56779 [chloroplast] + 0.00150243 prot_P56781 [chloroplast] + 0.0025454 prot_P56782 [chloroplast] + 0.00239724 prot_P56790 [chloroplast] + 0.00163125 prot_P60129 [chloroplast] + 0.00139477 prot_P61839 [chloroplast] + 0.00161446 prot_P62095 [chloroplast] + 0.00152104 prot_P62100 [chloroplast] + 0.00138054 prot_P62109 [chloroplast] + 0.00172321 prot_P62113 [chloroplast] => O2, oxygen [chloroplast] + 4 H+, proton [thylakoidLumen] + 2 Plastoquinol-9 [chloroplast] | several | 1.10.3.9 | ATTanz_1_CG10040 and ATTanz_1_CG10590 and ATTanz_1_CG11450 and ATTanz_1_CG11570 and ATTanz_1_1G15490 and ATTanz_1_1G42390 and ATTanz_1_1G59910 and ATTanz_1_1G70640 and ATTanz_1_2G14190 and ATTanz_1_2G29960 and ATTanz_1_3G30260 and ATTanz_1_4G28350 and ATTanz_1_5G66040 and AtCg00070 and AtCg00080 and AtCg00220 and AtCg00270 and AtCg00300 and AtCg00550 and AtCg00560 and AtCg00570 and AtCg00580 and AtCg00690 and AtCg00700 | -
photosystem II | 2 H2O, water [chloroplast] + 4 H+, proton [chloroplast] + 4 Photon [chloroplast] + 2 Plastoquinone-9 [chloroplast] + 0.00847227 prot_G00024 [chloroplast] + 0.00585607 prot_G00137 [chloroplast] + 0.00852701 prot_G00232 [chloroplast] + 0.0043989 prot_G00284 [chloroplast] + 0.00411388 prot_G00503 [chloroplast] + 0.00354605 prot_G00579 [chloroplast] + 0.0105973 prot_G00800 [chloroplast] + 0.00334461 prot_G00816 [chloroplast] + 0.00721216 prot_G01079 [chloroplast] + 0.0266649 prot_G01698 [chloroplast] + 0.0170967 prot_G01717 [chloroplast] + 0.0033811 prot_G01740 [chloroplast] + 0.0118793 prot_G01761 [chloroplast] + 0.0144323 prot_P56761 [chloroplast] + 0.00342562 prot_P56779 [chloroplast] + 0.00150243 prot_P56781 [chloroplast] + 0.0025454 prot_P56782 [chloroplast] + 0.00239724 prot_P56790 [chloroplast] + 0.00163125 prot_P60129 [chloroplast] + 0.00139477 prot_P61839 [chloroplast] + 0.00161446 prot_P62095 [chloroplast] + 0.00152104 prot_P62100 [chloroplast] + 0.00138054 prot_P62109 [chloroplast] + 0.00172321 prot_P62113 [chloroplast] => O2, oxygen [chloroplast] + 4 H+, proton [thylakoidLumen] + 2 Plastoquinol-9 [chloroplast] | several | 1.10.3.9 | ATTanz_1_CG10540 and ATTanz_1_CG11150 and ATTanz_1_CG11160 and ATTanz_1_CG12230 and ATTanz_1_1G15490 and ATTanz_1_1G42390 and ATTanz_1_1G59910 and ATTanz_1_1G70640 and ATTanz_1_2G14190 and ATTanz_1_2G29960 and ATTanz_1_3G30260 and ATTanz_1_3G46540 and ATTanz_1_4G28350 and AtCg00070 and AtCg00080 and AtCg00220 and AtCg00270 and AtCg00300 and AtCg00550 and AtCg00560 and AtCg00570 and AtCg00580 and AtCg00690 and AtCg00700 | -
photosystem II | 2 H2O, water [chloroplast] + 4 H+, proton [chloroplast] + 4 Photon [chloroplast] + 2 Plastoquinone-9 [chloroplast] + 0.00847227 prot_G00024 [chloroplast] + 0.00585607 prot_G00137 [chloroplast] + 0.00852701 prot_G00232 [chloroplast] + 0.0043989 prot_G00284 [chloroplast] + 0.00411388 prot_G00503 [chloroplast] + 0.00354605 prot_G00579 [chloroplast] + 0.0105973 prot_G00800 [chloroplast] + 0.00334461 prot_G00816 [chloroplast] + 0.00721216 prot_G01079 [chloroplast] + 0.0162694 prot_G01576 [chloroplast] + 0.0033811 prot_G01684 [chloroplast] + 0.0266649 prot_G01698 [chloroplast] + 0.0118793 prot_G01761 [chloroplast] + 0.0144323 prot_P56761 [chloroplast] + 0.00342562 prot_P56779 [chloroplast] + 0.00150243 prot_P56781 [chloroplast] + 0.0025454 prot_P56782 [chloroplast] + 0.00239724 prot_P56790 [chloroplast] + 0.00163125 prot_P60129 [chloroplast] + 0.00139477 prot_P61839 [chloroplast] + 0.00161446 prot_P62095 [chloroplast] + 0.00152104 prot_P62100 [chloroplast] + 0.00138054 prot_P62109 [chloroplast] + 0.00172321 prot_P62113 [chloroplast] => O2, oxygen [chloroplast] + 4 H+, proton [thylakoidLumen] + 2 Plastoquinol-9 [chloroplast] | several | 1.10.3.9 | ATTanz_1_CG10540 and ATTanz_1_CG10730 and ATTanz_1_CG11570 and ATTanz_1_CG12230 and ATTanz_1_1G15490 and ATTanz_1_1G42390 and ATTanz_1_1G59910 and ATTanz_1_1G70640 and ATTanz_1_2G14190 and ATTanz_1_2G29960 and ATTanz_1_3G30260 and ATTanz_1_3G46540 and ATTanz_1_4G28350 and AtCg00070 and AtCg00080 and AtCg00220 and AtCg00270 and AtCg00300 and AtCg00550 and AtCg00560 and AtCg00570 and AtCg00580 and AtCg00690 and AtCg00700 | -
photosystem II | 2 H2O, water [chloroplast] + 4 H+, proton [chloroplast] + 4 Photon [chloroplast] + 2 Plastoquinone-9 [chloroplast] + 0.00847227 prot_G00024 [chloroplast] + 0.00585607 prot_G00137 [chloroplast] + 0.00852701 prot_G00232 [chloroplast] + 0.0043989 prot_G00284 [chloroplast] + 0.00411388 prot_G00503 [chloroplast] + 0.00354605 prot_G00579 [chloroplast] + 0.0105973 prot_G00800 [chloroplast] + 0.00334461 prot_G00816 [chloroplast] + 0.00721216 prot_G01079 [chloroplast] + 0.0170967 prot_G01673 [chloroplast] + 0.0033811 prot_G01740 [chloroplast] + 0.0118793 prot_G01761 [chloroplast] + 0.014829 prot_G01779 [chloroplast] + 0.0144323 prot_P56761 [chloroplast] + 0.00342562 prot_P56779 [chloroplast] + 0.00150243 prot_P56781 [chloroplast] + 0.0025454 prot_P56782 [chloroplast] + 0.00239724 prot_P56790 [chloroplast] + 0.00163125 prot_P60129 [chloroplast] + 0.00139477 prot_P61839 [chloroplast] + 0.00161446 prot_P62095 [chloroplast] + 0.00152104 prot_P62100 [chloroplast] + 0.00138054 prot_P62109 [chloroplast] + 0.00172321 prot_P62113 [chloroplast] => O2, oxygen [chloroplast] + 4 H+, proton [thylakoidLumen] + 2 Plastoquinol-9 [chloroplast] | several | 1.10.3.9 | ATTanz_1_CG10430 and ATTanz_1_CG11160 and ATTanz_1_CG11250 and ATTanz_1_CG12230 and ATTanz_1_1G15490 and ATTanz_1_1G42390 and ATTanz_1_1G59910 and ATTanz_1_1G70640 and ATTanz_1_2G14190 and ATTanz_1_2G29960 and ATTanz_1_3G30260 and ATTanz_1_3G46540 and ATTanz_1_4G28350 and AtCg00070 and AtCg00080 and AtCg00220 and AtCg00270 and AtCg00300 and AtCg00550 and AtCg00560 and AtCg00570 and AtCg00580 and AtCg00690 and AtCg00700 | -
photosystem II | 2 H2O, water [chloroplast] + 4 H+, proton [chloroplast] + 4 Photon [chloroplast] + 2 Plastoquinone-9 [chloroplast] + 0.00847227 prot_G00024 [chloroplast] + 0.00585607 prot_G00137 [chloroplast] + 0.00852701 prot_G00232 [chloroplast] + 0.0043989 prot_G00284 [chloroplast] + 0.00411388 prot_G00503 [chloroplast] + 0.00354605 prot_G00579 [chloroplast] + 0.0105973 prot_G00800 [chloroplast] + 0.00334461 prot_G00816 [chloroplast] + 0.00721216 prot_G01079 [chloroplast] + 0.0033811 prot_G01664 [chloroplast] + 0.0170967 prot_G01717 [chloroplast] + 0.0118793 prot_G01761 [chloroplast] + 0.014829 prot_G01779 [chloroplast] + 0.0144323 prot_P56761 [chloroplast] + 0.00342562 prot_P56779 [chloroplast] + 0.00150243 prot_P56781 [chloroplast] + 0.0025454 prot_P56782 [chloroplast] + 0.00239724 prot_P56790 [chloroplast] + 0.00163125 prot_P60129 [chloroplast] + 0.00139477 prot_P61839 [chloroplast] + 0.00161446 prot_P62095 [chloroplast] + 0.00152104 prot_P62100 [chloroplast] + 0.00138054 prot_P62109 [chloroplast] + 0.00172321 prot_P62113 [chloroplast] => O2, oxygen [chloroplast] + 4 H+, proton [thylakoidLumen] + 2 Plastoquinol-9 [chloroplast] | several | 1.10.3.9 | ATTanz_1_CG10430 and ATTanz_1_CG11150 and ATTanz_1_CG11260 and ATTanz_1_CG12230 and ATTanz_1_1G15490 and ATTanz_1_1G42390 and ATTanz_1_1G59910 and ATTanz_1_1G70640 and ATTanz_1_2G14190 and ATTanz_1_2G29960 and ATTanz_1_3G30260 and ATTanz_1_3G46540 and ATTanz_1_4G28350 and AtCg00070 and AtCg00080 and AtCg00220 and AtCg00270 and AtCg00300 and AtCg00550 and AtCg00560 and AtCg00570 and AtCg00580 and AtCg00690 and AtCg00700 | -
photosystem II | 2 H2O, water [chloroplast] + 4 H+, proton [chloroplast] + 4 Photon [chloroplast] + 2 Plastoquinone-9 [chloroplast] + 0.00847227 prot_G00024 [chloroplast] + 0.00585607 prot_G00137 [chloroplast] + 0.00852701 prot_G00232 [chloroplast] + 0.0043989 prot_G00284 [chloroplast] + 0.00411388 prot_G00503 [chloroplast] + 0.00354605 prot_G00579 [chloroplast] + 0.0105973 prot_G00800 [chloroplast] + 0.00334461 prot_G00816 [chloroplast] + 0.00721216 prot_G01079 [chloroplast] + 0.0033811 prot_G01636 [chloroplast] + 0.0170967 prot_G01673 [chloroplast] + 0.0266649 prot_G01698 [chloroplast] + 0.0118793 prot_G01761 [chloroplast] + 0.0144323 prot_P56761 [chloroplast] + 0.00342562 prot_P56779 [chloroplast] + 0.00150243 prot_P56781 [chloroplast] + 0.0025454 prot_P56782 [chloroplast] + 0.00239724 prot_P56790 [chloroplast] + 0.00163125 prot_P60129 [chloroplast] + 0.00139477 prot_P61839 [chloroplast] + 0.00161446 prot_P62095 [chloroplast] + 0.00152104 prot_P62100 [chloroplast] + 0.00138054 prot_P62109 [chloroplast] + 0.00172321 prot_P62113 [chloroplast] => O2, oxygen [chloroplast] + 4 H+, proton [thylakoidLumen] + 2 Plastoquinol-9 [chloroplast] | several | 1.10.3.9 | ATTanz_1_CG10540 and ATTanz_1_CG11040 and ATTanz_1_CG11250 and ATTanz_1_CG12230 and ATTanz_1_1G15490 and ATTanz_1_1G42390 and ATTanz_1_1G59910 and ATTanz_1_1G70640 and ATTanz_1_2G14190 and ATTanz_1_2G29960 and ATTanz_1_3G30260 and ATTanz_1_3G46540 and ATTanz_1_4G28350 and AtCg00070 and AtCg00080 and AtCg00220 and AtCg00270 and AtCg00300 and AtCg00550 and AtCg00560 and AtCg00570 and AtCg00580 and AtCg00690 and AtCg00700 | -
photosystem II | 2 H2O, water [chloroplast] + 4 H+, proton [chloroplast] + 4 Photon [chloroplast] + 2 Plastoquinone-9 [chloroplast] + 0.00847227 prot_G00024 [chloroplast] + 0.00585607 prot_G00137 [chloroplast] + 0.00852701 prot_G00232 [chloroplast] + 0.0043989 prot_G00284 [chloroplast] + 0.00411388 prot_G00503 [chloroplast] + 0.00354605 prot_G00579 [chloroplast] + 0.0105973 prot_G00800 [chloroplast] + 0.00334461 prot_G00816 [chloroplast] + 0.00721216 prot_G01079 [chloroplast] + 0.0170967 prot_G01601 [chloroplast] + 0.0033811 prot_G01664 [chloroplast] + 0.0266649 prot_G01698 [chloroplast] + 0.0118793 prot_G01761 [chloroplast] + 0.0144323 prot_P56761 [chloroplast] + 0.00342562 prot_P56779 [chloroplast] + 0.00150243 prot_P56781 [chloroplast] + 0.0025454 prot_P56782 [chloroplast] + 0.00239724 prot_P56790 [chloroplast] + 0.00163125 prot_P60129 [chloroplast] + 0.00139477 prot_P61839 [chloroplast] + 0.00161446 prot_P62095 [chloroplast] + 0.00152104 prot_P62100 [chloroplast] + 0.00138054 prot_P62109 [chloroplast] + 0.00172321 prot_P62113 [chloroplast] => O2, oxygen [chloroplast] + 4 H+, proton [thylakoidLumen] + 2 Plastoquinol-9 [chloroplast] | several | 1.10.3.9 | ATTanz_1_CG10540 and ATTanz_1_CG11030 and ATTanz_1_CG11260 and ATTanz_1_CG12230 and ATTanz_1_1G15490 and ATTanz_1_1G42390 and ATTanz_1_1G59910 and ATTanz_1_1G70640 and ATTanz_1_2G14190 and ATTanz_1_2G29960 and ATTanz_1_3G30260 and ATTanz_1_3G46540 and ATTanz_1_4G28350 and AtCg00070 and AtCg00080 and AtCg00220 and AtCg00270 and AtCg00300 and AtCg00550 and AtCg00560 and AtCg00570 and AtCg00580 and AtCg00690 and AtCg00700 | -
photosystem II | 2 H2O, water [chloroplast] + 4 H+, proton [chloroplast] + 4 Photon [chloroplast] + 2 Plastoquinone-9 [chloroplast] + 0.00847227 prot_G00024 [chloroplast] + 0.00585607 prot_G00137 [chloroplast] + 0.00852701 prot_G00232 [chloroplast] + 0.0043989 prot_G00284 [chloroplast] + 0.00411388 prot_G00503 [chloroplast] + 0.00354605 prot_G00579 [chloroplast] + 0.0105973 prot_G00800 [chloroplast] + 0.00334461 prot_G00816 [chloroplast] + 0.00721216 prot_G01079 [chloroplast] + 0.0033811 prot_G01568 [chloroplast] + 0.0266649 prot_G01698 [chloroplast] + 0.0118793 prot_G01761 [chloroplast] + 0.0167511 prot_G01767 [chloroplast] + 0.0144323 prot_P56761 [chloroplast] + 0.00342562 prot_P56779 [chloroplast] + 0.00150243 prot_P56781 [chloroplast] + 0.0025454 prot_P56782 [chloroplast] + 0.00239724 prot_P56790 [chloroplast] + 0.00163125 prot_P60129 [chloroplast] + 0.00139477 prot_P61839 [chloroplast] + 0.00161446 prot_P62095 [chloroplast] + 0.00152104 prot_P62100 [chloroplast] + 0.00138054 prot_P62109 [chloroplast] + 0.00172321 prot_P62113 [chloroplast] => O2, oxygen [chloroplast] + 4 H+, proton [thylakoidLumen] + 2 Plastoquinol-9 [chloroplast] | several | 1.10.3.9 | ATTanz_1_CG10540 and ATTanz_1_CG10940 and ATTanz_1_CG11350 and ATTanz_1_CG12230 and ATTanz_1_1G15490 and ATTanz_1_1G42390 and ATTanz_1_1G59910 and ATTanz_1_1G70640 and ATTanz_1_2G14190 and ATTanz_1_2G29960 and ATTanz_1_3G30260 and ATTanz_1_3G46540 and ATTanz_1_4G28350 and AtCg00070 and AtCg00080 and AtCg00220 and AtCg00270 and AtCg00300 and AtCg00550 and AtCg00560 and AtCg00570 and AtCg00580 and AtCg00690 and AtCg00700 | -
photosystem II | 2 H2O, water [chloroplast] + 4 H+, proton [chloroplast] + 4 Photon [chloroplast] + 2 Plastoquinone-9 [chloroplast] + 0.00847227 prot_G00024 [chloroplast] + 0.00585607 prot_G00137 [chloroplast] + 0.00852701 prot_G00232 [chloroplast] + 0.0043989 prot_G00284 [chloroplast] + 0.00411388 prot_G00503 [chloroplast] + 0.00354605 prot_G00579 [chloroplast] + 0.0105973 prot_G00800 [chloroplast] + 0.00334461 prot_G00816 [chloroplast] + 0.00721216 prot_G01079 [chloroplast] + 0.0170967 prot_G01639 [chloroplast] + 0.0266649 prot_G01698 [chloroplast] + 0.0118793 prot_G01761 [chloroplast] + 0.0033811 prot_G01765 [chloroplast] + 0.0144323 prot_P56761 [chloroplast] + 0.00342562 prot_P56779 [chloroplast] + 0.00150243 prot_P56781 [chloroplast] + 0.0025454 prot_P56782 [chloroplast] + 0.00239724 prot_P56790 [chloroplast] + 0.00163125 prot_P60129 [chloroplast] + 0.00139477 prot_P61839 [chloroplast] + 0.00161446 prot_P62095 [chloroplast] + 0.00152104 prot_P62100 [chloroplast] + 0.00138054 prot_P62109 [chloroplast] + 0.00172321 prot_P62113 [chloroplast] => O2, oxygen [chloroplast] + 4 H+, proton [thylakoidLumen] + 2 Plastoquinol-9 [chloroplast] | several | 1.10.3.9 | ATTanz_1_CG10540 and ATTanz_1_CG10930 and ATTanz_1_CG11360 and ATTanz_1_CG12230 and ATTanz_1_1G15490 and ATTanz_1_1G42390 and ATTanz_1_1G59910 and ATTanz_1_1G70640 and ATTanz_1_2G14190 and ATTanz_1_2G29960 and ATTanz_1_3G30260 and ATTanz_1_3G46540 and ATTanz_1_4G28350 and AtCg00070 and AtCg00080 and AtCg00220 and AtCg00270 and AtCg00300 and AtCg00550 and AtCg00560 and AtCg00570 and AtCg00580 and AtCg00690 and AtCg00700 | -
photosystem II | 2 H2O, water [chloroplast] + 4 H+, proton [chloroplast] + 4 Photon [chloroplast] + 2 Plastoquinone-9 [chloroplast] + 0.00847227 prot_G00024 [chloroplast] + 0.00585607 prot_G00137 [chloroplast] + 0.00852701 prot_G00232 [chloroplast] + 0.0043989 prot_G00284 [chloroplast] + 0.00411388 prot_G00503 [chloroplast] + 0.00354605 prot_G00579 [chloroplast] + 0.0105973 prot_G00800 [chloroplast] + 0.00334461 prot_G00816 [chloroplast] + 0.00721216 prot_G01079 [chloroplast] + 0.0033811 prot_G01636 [chloroplast] + 0.0118793 prot_G01761 [chloroplast] + 0.0167511 prot_G01767 [chloroplast] + 0.014829 prot_G01779 [chloroplast] + 0.0144323 prot_P56761 [chloroplast] + 0.00342562 prot_P56779 [chloroplast] + 0.00150243 prot_P56781 [chloroplast] + 0.0025454 prot_P56782 [chloroplast] + 0.00239724 prot_P56790 [chloroplast] + 0.00163125 prot_P60129 [chloroplast] + 0.00139477 prot_P61839 [chloroplast] + 0.00161446 prot_P62095 [chloroplast] + 0.00152104 prot_P62100 [chloroplast] + 0.00138054 prot_P62109 [chloroplast] + 0.00172321 prot_P62113 [chloroplast] => O2, oxygen [chloroplast] + 4 H+, proton [thylakoidLumen] + 2 Plastoquinol-9 [chloroplast] | several | 1.10.3.9 | ATTanz_1_CG10430 and ATTanz_1_CG11040 and ATTanz_1_CG11350 and ATTanz_1_CG12230 and ATTanz_1_1G15490 and ATTanz_1_1G42390 and ATTanz_1_1G59910 and ATTanz_1_1G70640 and ATTanz_1_2G14190 and ATTanz_1_2G29960 and ATTanz_1_3G30260 and ATTanz_1_3G46540 and ATTanz_1_4G28350 and AtCg00070 and AtCg00080 and AtCg00220 and AtCg00270 and AtCg00300 and AtCg00550 and AtCg00560 and AtCg00570 and AtCg00580 and AtCg00690 and AtCg00700 | -
photosystem II | 2 H2O, water [chloroplast] + 4 H+, proton [chloroplast] + 4 Photon [chloroplast] + 2 Plastoquinone-9 [chloroplast] + 0.00847227 prot_G00024 [chloroplast] + 0.00585607 prot_G00137 [chloroplast] + 0.00852701 prot_G00232 [chloroplast] + 0.0043989 prot_G00284 [chloroplast] + 0.00411388 prot_G00503 [chloroplast] + 0.00354605 prot_G00579 [chloroplast] + 0.0105973 prot_G00800 [chloroplast] + 0.00334461 prot_G00816 [chloroplast] + 0.00721216 prot_G01079 [chloroplast] + 0.0170967 prot_G01601 [chloroplast] + 0.0118793 prot_G01761 [chloroplast] + 0.0033811 prot_G01765 [chloroplast] + 0.014829 prot_G01779 [chloroplast] + 0.0144323 prot_P56761 [chloroplast] + 0.00342562 prot_P56779 [chloroplast] + 0.00150243 prot_P56781 [chloroplast] + 0.0025454 prot_P56782 [chloroplast] + 0.00239724 prot_P56790 [chloroplast] + 0.00163125 prot_P60129 [chloroplast] + 0.00139477 prot_P61839 [chloroplast] + 0.00161446 prot_P62095 [chloroplast] + 0.00152104 prot_P62100 [chloroplast] + 0.00138054 prot_P62109 [chloroplast] + 0.00172321 prot_P62113 [chloroplast] => O2, oxygen [chloroplast] + 4 H+, proton [thylakoidLumen] + 2 Plastoquinol-9 [chloroplast] | several | 1.10.3.9 | ATTanz_1_CG10430 and ATTanz_1_CG11030 and ATTanz_1_CG11360 and ATTanz_1_CG12230 and ATTanz_1_1G15490 and ATTanz_1_1G42390 and ATTanz_1_1G59910 and ATTanz_1_1G70640 and ATTanz_1_2G14190 and ATTanz_1_2G29960 and ATTanz_1_3G30260 and ATTanz_1_3G46540 and ATTanz_1_4G28350 and AtCg00070 and AtCg00080 and AtCg00220 and AtCg00270 and AtCg00300 and AtCg00550 and AtCg00560 and AtCg00570 and AtCg00580 and AtCg00690 and AtCg00700 | -
photosystem II | 2 H2O, water [chloroplast] + 4 H+, proton [chloroplast] + 4 Photon [chloroplast] + 2 Plastoquinone-9 [chloroplast] + 0.00847227 prot_G00024 [chloroplast] + 0.00585607 prot_G00137 [chloroplast] + 0.00852701 prot_G00232 [chloroplast] + 0.0043989 prot_G00284 [chloroplast] + 0.00411388 prot_G00503 [chloroplast] + 0.00354605 prot_G00579 [chloroplast] + 0.00334461 prot_G00816 [chloroplast] + 0.00721216 prot_G01079 [chloroplast] + 0.0106338 prot_G01365 [chloroplast] + 0.0118793 prot_G01589 [chloroplast] + 0.0033811 prot_G01722 [chloroplast] + 0.0170967 prot_G01731 [chloroplast] + 0.014829 prot_G01779 [chloroplast] + 0.0144323 prot_P56761 [chloroplast] + 0.00342562 prot_P56779 [chloroplast] + 0.00150243 prot_P56781 [chloroplast] + 0.0025454 prot_P56782 [chloroplast] + 0.00239724 prot_P56790 [chloroplast] + 0.00163125 prot_P60129 [chloroplast] + 0.00139477 prot_P61839 [chloroplast] + 0.00161446 prot_P62095 [chloroplast] + 0.00152104 prot_P62100 [chloroplast] + 0.00138054 prot_P62109 [chloroplast] + 0.00172321 prot_P62113 [chloroplast] => O2, oxygen [chloroplast] + 4 H+, proton [thylakoidLumen] + 2 Plastoquinol-9 [chloroplast] | several | 1.10.3.9 | ATTanz_1_CG10300 and ATTanz_1_CG10430 and ATTanz_1_CG11450 and ATTanz_1_CG11460 and ATTanz_1_1G15490 and ATTanz_1_1G42390 and ATTanz_1_1G59910 and ATTanz_1_1G70640 and ATTanz_1_2G14190 and ATTanz_1_2G29960 and ATTanz_1_3G30260 and ATTanz_1_4G28350 and ATTanz_1_5G66040 and AtCg00070 and AtCg00080 and AtCg00220 and AtCg00270 and AtCg00300 and AtCg00550 and AtCg00560 and AtCg00570 and AtCg00580 and AtCg00690 and AtCg00700 | -
photosystem II | 2 H2O, water [chloroplast] + 4 H+, proton [chloroplast] + 4 Photon [chloroplast] + 2 Plastoquinone-9 [chloroplast] + 0.00847227 prot_G00024 [chloroplast] + 0.00585607 prot_G00137 [chloroplast] + 0.00852701 prot_G00232 [chloroplast] + 0.0043989 prot_G00284 [chloroplast] + 0.00411388 prot_G00503 [chloroplast] + 0.00354605 prot_G00579 [chloroplast] + 0.0105973 prot_G00800 [chloroplast] + 0.00334461 prot_G00816 [chloroplast] + 0.00721216 prot_G01079 [chloroplast] + 0.0033811 prot_G01568 [chloroplast] + 0.0170967 prot_G01731 [chloroplast] + 0.0118793 prot_G01761 [chloroplast] + 0.014829 prot_G01779 [chloroplast] + 0.0144323 prot_P56761 [chloroplast] + 0.00342562 prot_P56779 [chloroplast] + 0.00150243 prot_P56781 [chloroplast] + 0.0025454 prot_P56782 [chloroplast] + 0.00239724 prot_P56790 [chloroplast] + 0.00163125 prot_P60129 [chloroplast] + 0.00139477 prot_P61839 [chloroplast] + 0.00161446 prot_P62095 [chloroplast] + 0.00152104 prot_P62100 [chloroplast] + 0.00138054 prot_P62109 [chloroplast] + 0.00172321 prot_P62113 [chloroplast] => O2, oxygen [chloroplast] + 4 H+, proton [thylakoidLumen] + 2 Plastoquinol-9 [chloroplast] | several | 1.10.3.9 | ATTanz_1_CG10430 and ATTanz_1_CG10940 and ATTanz_1_CG11450 and ATTanz_1_CG12230 and ATTanz_1_1G15490 and ATTanz_1_1G42390 and ATTanz_1_1G59910 and ATTanz_1_1G70640 and ATTanz_1_2G14190 and ATTanz_1_2G29960 and ATTanz_1_3G30260 and ATTanz_1_3G46540 and ATTanz_1_4G28350 and AtCg00070 and AtCg00080 and AtCg00220 and AtCg00270 and AtCg00300 and AtCg00550 and AtCg00560 and AtCg00570 and AtCg00580 and AtCg00690 and AtCg00700 | -
photosystem II | 2 H2O, water [chloroplast] + 4 H+, proton [chloroplast] + 4 Photon [chloroplast] + 2 Plastoquinone-9 [chloroplast] + 0.00847227 prot_G00024 [chloroplast] + 0.00585607 prot_G00137 [chloroplast] + 0.00852701 prot_G00232 [chloroplast] + 0.0043989 prot_G00284 [chloroplast] + 0.00411388 prot_G00503 [chloroplast] + 0.00354605 prot_G00579 [chloroplast] + 0.0105973 prot_G00800 [chloroplast] + 0.00334461 prot_G00816 [chloroplast] + 0.00721216 prot_G01079 [chloroplast] + 0.0170967 prot_G01639 [chloroplast] + 0.0033811 prot_G01722 [chloroplast] + 0.0118793 prot_G01761 [chloroplast] + 0.014829 prot_G01779 [chloroplast] + 0.0144323 prot_P56761 [chloroplast] + 0.00342562 prot_P56779 [chloroplast] + 0.00150243 prot_P56781 [chloroplast] + 0.0025454 prot_P56782 [chloroplast] + 0.00239724 prot_P56790 [chloroplast] + 0.00163125 prot_P60129 [chloroplast] + 0.00139477 prot_P61839 [chloroplast] + 0.00161446 prot_P62095 [chloroplast] + 0.00152104 prot_P62100 [chloroplast] + 0.00138054 prot_P62109 [chloroplast] + 0.00172321 prot_P62113 [chloroplast] => O2, oxygen [chloroplast] + 4 H+, proton [thylakoidLumen] + 2 Plastoquinol-9 [chloroplast] | several | 1.10.3.9 | ATTanz_1_CG10430 and ATTanz_1_CG10930 and ATTanz_1_CG11460 and ATTanz_1_CG12230 and ATTanz_1_1G15490 and ATTanz_1_1G42390 and ATTanz_1_1G59910 and ATTanz_1_1G70640 and ATTanz_1_2G14190 and ATTanz_1_2G29960 and ATTanz_1_3G30260 and ATTanz_1_3G46540 and ATTanz_1_4G28350 and AtCg00070 and AtCg00080 and AtCg00220 and AtCg00270 and AtCg00300 and AtCg00550 and AtCg00560 and AtCg00570 and AtCg00580 and AtCg00690 and AtCg00700 | -
photosystem II | 2 H2O, water [chloroplast] + 4 H+, proton [chloroplast] + 4 Photon [chloroplast] + 2 Plastoquinone-9 [chloroplast] + 0.00847227 prot_G00024 [chloroplast] + 0.00585607 prot_G00137 [chloroplast] + 0.00852701 prot_G00232 [chloroplast] + 0.0043989 prot_G00284 [chloroplast] + 0.00411388 prot_G00503 [chloroplast] + 0.00354605 prot_G00579 [chloroplast] + 0.0105973 prot_G00800 [chloroplast] + 0.00334461 prot_G00816 [chloroplast] + 0.00721216 prot_G01079 [chloroplast] + 0.0266649 prot_G01619 [chloroplast] + 0.0170967 prot_G01717 [chloroplast] + 0.0033811 prot_G01740 [chloroplast] + 0.0118793 prot_G01761 [chloroplast] + 0.0144323 prot_P56761 [chloroplast] + 0.00342562 prot_P56779 [chloroplast] + 0.00150243 prot_P56781 [chloroplast] + 0.0025454 prot_P56782 [chloroplast] + 0.00239724 prot_P56790 [chloroplast] + 0.00163125 prot_P60129 [chloroplast] + 0.00139477 prot_P61839 [chloroplast] + 0.00161446 prot_P62095 [chloroplast] + 0.00152104 prot_P62100 [chloroplast] + 0.00138054 prot_P62109 [chloroplast] + 0.00172321 prot_P62113 [chloroplast] => O2, oxygen [chloroplast] + 4 H+, proton [thylakoidLumen] + 2 Plastoquinol-9 [chloroplast] | several | 1.10.3.9 | ATTanz_1_CG10500 and ATTanz_1_CG11150 and ATTanz_1_CG11160 and ATTanz_1_CG12230 and ATTanz_1_1G15490 and ATTanz_1_1G42390 and ATTanz_1_1G59910 and ATTanz_1_1G70640 and ATTanz_1_2G14190 and ATTanz_1_2G29960 and ATTanz_1_3G30260 and ATTanz_1_3G46540 and ATTanz_1_4G28350 and AtCg00070 and AtCg00080 and AtCg00220 and AtCg00270 and AtCg00300 and AtCg00550 and AtCg00560 and AtCg00570 and AtCg00580 and AtCg00690 and AtCg00700 | -
photosystem II | 2 H2O, water [chloroplast] + 4 H+, proton [chloroplast] + 4 Photon [chloroplast] + 2 Plastoquinone-9 [chloroplast] + 0.00847227 prot_G00024 [chloroplast] + 0.00585607 prot_G00137 [chloroplast] + 0.00852701 prot_G00232 [chloroplast] + 0.0043989 prot_G00284 [chloroplast] + 0.00411388 prot_G00503 [chloroplast] + 0.00354605 prot_G00579 [chloroplast] + 0.0105973 prot_G00800 [chloroplast] + 0.00334461 prot_G00816 [chloroplast] + 0.00721216 prot_G01079 [chloroplast] + 0.0162694 prot_G01576 [chloroplast] + 0.0266649 prot_G01619 [chloroplast] + 0.0033811 prot_G01684 [chloroplast] + 0.0118793 prot_G01761 [chloroplast] + 0.0144323 prot_P56761 [chloroplast] + 0.00342562 prot_P56779 [chloroplast] + 0.00150243 prot_P56781 [chloroplast] + 0.0025454 prot_P56782 [chloroplast] + 0.00239724 prot_P56790 [chloroplast] + 0.00163125 prot_P60129 [chloroplast] + 0.00139477 prot_P61839 [chloroplast] + 0.00161446 prot_P62095 [chloroplast] + 0.00152104 prot_P62100 [chloroplast] + 0.00138054 prot_P62109 [chloroplast] + 0.00172321 prot_P62113 [chloroplast] => O2, oxygen [chloroplast] + 4 H+, proton [thylakoidLumen] + 2 Plastoquinol-9 [chloroplast] | several | 1.10.3.9 | ATTanz_1_CG10500 and ATTanz_1_CG10730 and ATTanz_1_CG11570 and ATTanz_1_CG12230 and ATTanz_1_1G15490 and ATTanz_1_1G42390 and ATTanz_1_1G59910 and ATTanz_1_1G70640 and ATTanz_1_2G14190 and ATTanz_1_2G29960 and ATTanz_1_3G30260 and ATTanz_1_3G46540 and ATTanz_1_4G28350 and AtCg00070 and AtCg00080 and AtCg00220 and AtCg00270 and AtCg00300 and AtCg00550 and AtCg00560 and AtCg00570 and AtCg00580 and AtCg00690 and AtCg00700 | -
photosystem II | 2 H2O, water [chloroplast] + 4 H+, proton [chloroplast] + 4 Photon [chloroplast] + 2 Plastoquinone-9 [chloroplast] + 0.00847227 prot_G00024 [chloroplast] + 0.00585607 prot_G00137 [chloroplast] + 0.00852701 prot_G00232 [chloroplast] + 0.0043989 prot_G00284 [chloroplast] + 0.00411388 prot_G00503 [chloroplast] + 0.00354605 prot_G00579 [chloroplast] + 0.0105973 prot_G00800 [chloroplast] + 0.00334461 prot_G00816 [chloroplast] + 0.00721216 prot_G01079 [chloroplast] + 0.0266649 prot_G01619 [chloroplast] + 0.0033811 prot_G01636 [chloroplast] + 0.0170967 prot_G01673 [chloroplast] + 0.0118793 prot_G01761 [chloroplast] + 0.0144323 prot_P56761 [chloroplast] + 0.00342562 prot_P56779 [chloroplast] + 0.00150243 prot_P56781 [chloroplast] + 0.0025454 prot_P56782 [chloroplast] + 0.00239724 prot_P56790 [chloroplast] + 0.00163125 prot_P60129 [chloroplast] + 0.00139477 prot_P61839 [chloroplast] + 0.00161446 prot_P62095 [chloroplast] + 0.00152104 prot_P62100 [chloroplast] + 0.00138054 prot_P62109 [chloroplast] + 0.00172321 prot_P62113 [chloroplast] => O2, oxygen [chloroplast] + 4 H+, proton [thylakoidLumen] + 2 Plastoquinol-9 [chloroplast] | several | 1.10.3.9 | ATTanz_1_CG10500 and ATTanz_1_CG11040 and ATTanz_1_CG11250 and ATTanz_1_CG12230 and ATTanz_1_1G15490 and ATTanz_1_1G42390 and ATTanz_1_1G59910 and ATTanz_1_1G70640 and ATTanz_1_2G14190 and ATTanz_1_2G29960 and ATTanz_1_3G30260 and ATTanz_1_3G46540 and ATTanz_1_4G28350 and AtCg00070 and AtCg00080 and AtCg00220 and AtCg00270 and AtCg00300 and AtCg00550 and AtCg00560 and AtCg00570 and AtCg00580 and AtCg00690 and AtCg00700 | -
photosystem II | 2 H2O, water [chloroplast] + 4 H+, proton [chloroplast] + 4 Photon [chloroplast] + 2 Plastoquinone-9 [chloroplast] + 0.00847227 prot_G00024 [chloroplast] + 0.00585607 prot_G00137 [chloroplast] + 0.00852701 prot_G00232 [chloroplast] + 0.0043989 prot_G00284 [chloroplast] + 0.00411388 prot_G00503 [chloroplast] + 0.00354605 prot_G00579 [chloroplast] + 0.0105973 prot_G00800 [chloroplast] + 0.00334461 prot_G00816 [chloroplast] + 0.00721216 prot_G01079 [chloroplast] + 0.0170967 prot_G01601 [chloroplast] + 0.0266649 prot_G01619 [chloroplast] + 0.0033811 prot_G01664 [chloroplast] + 0.0118793 prot_G01761 [chloroplast] + 0.0144323 prot_P56761 [chloroplast] + 0.00342562 prot_P56779 [chloroplast] + 0.00150243 prot_P56781 [chloroplast] + 0.0025454 prot_P56782 [chloroplast] + 0.00239724 prot_P56790 [chloroplast] + 0.00163125 prot_P60129 [chloroplast] + 0.00139477 prot_P61839 [chloroplast] + 0.00161446 prot_P62095 [chloroplast] + 0.00152104 prot_P62100 [chloroplast] + 0.00138054 prot_P62109 [chloroplast] + 0.00172321 prot_P62113 [chloroplast] => O2, oxygen [chloroplast] + 4 H+, proton [thylakoidLumen] + 2 Plastoquinol-9 [chloroplast] | several | 1.10.3.9 | ATTanz_1_CG10500 and ATTanz_1_CG11030 and ATTanz_1_CG11260 and ATTanz_1_CG12230 and ATTanz_1_1G15490 and ATTanz_1_1G42390 and ATTanz_1_1G59910 and ATTanz_1_1G70640 and ATTanz_1_2G14190 and ATTanz_1_2G29960 and ATTanz_1_3G30260 and ATTanz_1_3G46540 and ATTanz_1_4G28350 and AtCg00070 and AtCg00080 and AtCg00220 and AtCg00270 and AtCg00300 and AtCg00550 and AtCg00560 and AtCg00570 and AtCg00580 and AtCg00690 and AtCg00700 | -
photosystem II | 2 H2O, water [chloroplast] + 4 H+, proton [chloroplast] + 4 Photon [chloroplast] + 2 Plastoquinone-9 [chloroplast] + 0.00847227 prot_G00024 [chloroplast] + 0.00585607 prot_G00137 [chloroplast] + 0.00852701 prot_G00232 [chloroplast] + 0.0043989 prot_G00284 [chloroplast] + 0.00411388 prot_G00503 [chloroplast] + 0.00354605 prot_G00579 [chloroplast] + 0.0105973 prot_G00800 [chloroplast] + 0.00334461 prot_G00816 [chloroplast] + 0.00721216 prot_G01079 [chloroplast] + 0.0033811 prot_G01568 [chloroplast] + 0.0266649 prot_G01619 [chloroplast] + 0.0118793 prot_G01761 [chloroplast] + 0.0167511 prot_G01767 [chloroplast] + 0.0144323 prot_P56761 [chloroplast] + 0.00342562 prot_P56779 [chloroplast] + 0.00150243 prot_P56781 [chloroplast] + 0.0025454 prot_P56782 [chloroplast] + 0.00239724 prot_P56790 [chloroplast] + 0.00163125 prot_P60129 [chloroplast] + 0.00139477 prot_P61839 [chloroplast] + 0.00161446 prot_P62095 [chloroplast] + 0.00152104 prot_P62100 [chloroplast] + 0.00138054 prot_P62109 [chloroplast] + 0.00172321 prot_P62113 [chloroplast] => O2, oxygen [chloroplast] + 4 H+, proton [thylakoidLumen] + 2 Plastoquinol-9 [chloroplast] | several | 1.10.3.9 | ATTanz_1_CG10500 and ATTanz_1_CG10940 and ATTanz_1_CG11350 and ATTanz_1_CG12230 and ATTanz_1_1G15490 and ATTanz_1_1G42390 and ATTanz_1_1G59910 and ATTanz_1_1G70640 and ATTanz_1_2G14190 and ATTanz_1_2G29960 and ATTanz_1_3G30260 and ATTanz_1_3G46540 and ATTanz_1_4G28350 and AtCg00070 and AtCg00080 and AtCg00220 and AtCg00270 and AtCg00300 and AtCg00550 and AtCg00560 and AtCg00570 and AtCg00580 and AtCg00690 and AtCg00700 | -
photosystem II | 2 H2O, water [chloroplast] + 4 H+, proton [chloroplast] + 4 Photon [chloroplast] + 2 Plastoquinone-9 [chloroplast] + 0.00847227 prot_G00024 [chloroplast] + 0.00585607 prot_G00137 [chloroplast] + 0.00852701 prot_G00232 [chloroplast] + 0.0043989 prot_G00284 [chloroplast] + 0.00411388 prot_G00503 [chloroplast] + 0.00354605 prot_G00579 [chloroplast] + 0.0105973 prot_G00800 [chloroplast] + 0.00334461 prot_G00816 [chloroplast] + 0.00721216 prot_G01079 [chloroplast] + 0.0266649 prot_G01619 [chloroplast] + 0.0170967 prot_G01639 [chloroplast] + 0.0118793 prot_G01761 [chloroplast] + 0.0033811 prot_G01765 [chloroplast] + 0.0144323 prot_P56761 [chloroplast] + 0.00342562 prot_P56779 [chloroplast] + 0.00150243 prot_P56781 [chloroplast] + 0.0025454 prot_P56782 [chloroplast] + 0.00239724 prot_P56790 [chloroplast] + 0.00163125 prot_P60129 [chloroplast] + 0.00139477 prot_P61839 [chloroplast] + 0.00161446 prot_P62095 [chloroplast] + 0.00152104 prot_P62100 [chloroplast] + 0.00138054 prot_P62109 [chloroplast] + 0.00172321 prot_P62113 [chloroplast] => O2, oxygen [chloroplast] + 4 H+, proton [thylakoidLumen] + 2 Plastoquinol-9 [chloroplast] | several | 1.10.3.9 | ATTanz_1_CG10500 and ATTanz_1_CG10930 and ATTanz_1_CG11360 and ATTanz_1_CG12230 and ATTanz_1_1G15490 and ATTanz_1_1G42390 and ATTanz_1_1G59910 and ATTanz_1_1G70640 and ATTanz_1_2G14190 and ATTanz_1_2G29960 and ATTanz_1_3G30260 and ATTanz_1_3G46540 and ATTanz_1_4G28350 and AtCg00070 and AtCg00080 and AtCg00220 and AtCg00270 and AtCg00300 and AtCg00550 and AtCg00560 and AtCg00570 and AtCg00580 and AtCg00690 and AtCg00700 | -
photosystem II | 2 H2O, water [chloroplast] + 4 H+, proton [chloroplast] + 4 Photon [chloroplast] + 2 Plastoquinone-9 [chloroplast] + 0.00847227 prot_G00024 [chloroplast] + 0.00585607 prot_G00137 [chloroplast] + 0.00852701 prot_G00232 [chloroplast] + 0.0043989 prot_G00284 [chloroplast] + 0.00411388 prot_G00503 [chloroplast] + 0.00354605 prot_G00579 [chloroplast] + 0.0105973 prot_G00800 [chloroplast] + 0.00334461 prot_G00816 [chloroplast] + 0.00721216 prot_G01079 [chloroplast] + 0.0033811 prot_G01636 [chloroplast] + 0.0266649 prot_G01696 [chloroplast] + 0.0170967 prot_G01717 [chloroplast] + 0.0118793 prot_G01761 [chloroplast] + 0.0144323 prot_P56761 [chloroplast] + 0.00342562 prot_P56779 [chloroplast] + 0.00150243 prot_P56781 [chloroplast] + 0.0025454 prot_P56782 [chloroplast] + 0.00239724 prot_P56790 [chloroplast] + 0.00163125 prot_P60129 [chloroplast] + 0.00139477 prot_P61839 [chloroplast] + 0.00161446 prot_P62095 [chloroplast] + 0.00152104 prot_P62100 [chloroplast] + 0.00138054 prot_P62109 [chloroplast] + 0.00172321 prot_P62113 [chloroplast] => O2, oxygen [chloroplast] + 4 H+, proton [thylakoidLumen] + 2 Plastoquinol-9 [chloroplast] | several | 1.10.3.9 | ATTanz_1_CG10590 and ATTanz_1_CG11040 and ATTanz_1_CG11150 and ATTanz_1_CG12230 and ATTanz_1_1G15490 and ATTanz_1_1G42390 and ATTanz_1_1G59910 and ATTanz_1_1G70640 and ATTanz_1_2G14190 and ATTanz_1_2G29960 and ATTanz_1_3G30260 and ATTanz_1_3G46540 and ATTanz_1_4G28350 and AtCg00070 and AtCg00080 and AtCg00220 and AtCg00270 and AtCg00300 and AtCg00550 and AtCg00560 and AtCg00570 and AtCg00580 and AtCg00690 and AtCg00700 | -
photosystem II | 2 H2O, water [chloroplast] + 4 H+, proton [chloroplast] + 4 Photon [chloroplast] + 2 Plastoquinone-9 [chloroplast] + 0.00847227 prot_G00024 [chloroplast] + 0.00585607 prot_G00137 [chloroplast] + 0.00852701 prot_G00232 [chloroplast] + 0.0043989 prot_G00284 [chloroplast] + 0.00411388 prot_G00503 [chloroplast] + 0.00354605 prot_G00579 [chloroplast] + 0.0105973 prot_G00800 [chloroplast] + 0.00334461 prot_G00816 [chloroplast] + 0.00721216 prot_G01079 [chloroplast] + 0.0170967 prot_G01601 [chloroplast] + 0.0266649 prot_G01696 [chloroplast] + 0.0033811 prot_G01740 [chloroplast] + 0.0118793 prot_G01761 [chloroplast] + 0.0144323 prot_P56761 [chloroplast] + 0.00342562 prot_P56779 [chloroplast] + 0.00150243 prot_P56781 [chloroplast] + 0.0025454 prot_P56782 [chloroplast] + 0.00239724 prot_P56790 [chloroplast] + 0.00163125 prot_P60129 [chloroplast] + 0.00139477 prot_P61839 [chloroplast] + 0.00161446 prot_P62095 [chloroplast] + 0.00152104 prot_P62100 [chloroplast] + 0.00138054 prot_P62109 [chloroplast] + 0.00172321 prot_P62113 [chloroplast] => O2, oxygen [chloroplast] + 4 H+, proton [thylakoidLumen] + 2 Plastoquinol-9 [chloroplast] | several | 1.10.3.9 | ATTanz_1_CG10590 and ATTanz_1_CG11030 and ATTanz_1_CG11160 and ATTanz_1_CG12230 and ATTanz_1_1G15490 and ATTanz_1_1G42390 and ATTanz_1_1G59910 and ATTanz_1_1G70640 and ATTanz_1_2G14190 and ATTanz_1_2G29960 and ATTanz_1_3G30260 and ATTanz_1_3G46540 and ATTanz_1_4G28350 and AtCg00070 and AtCg00080 and AtCg00220 and AtCg00270 and AtCg00300 and AtCg00550 and AtCg00560 and AtCg00570 and AtCg00580 and AtCg00690 and AtCg00700 | -

Subsystem: Lightreactions